One subsystem of 28035.8 (emmamglass/ProbioticsAndWomensHealth), a genome-scale metabolic model of Staphylococcus lugdunensis: 3 reactions and 2 genes.
The model file names no subsystems; reactions are grouped by the subsystem or pathway that their identifiers have in BiGG, VMH, KEGG or MetaCyc, so a group may be only a fragment of its pathway.
Identifiers like slg:SLGD_00188 are KEGG genes, often of other species, which seem to stand in for this genome's matching genes.

- FADH2 + (4E,6E,8E,10E,12E,14E,16E,18E,20E)-2,6,10,15,19,23-hexamethyltetracosa-2,4,6,8,10,12,14,16,18,20,22-undecaene -> 4,4'-Diaponeurosporene + FAD in the cytosol. 4,4'-Diapophytoene:Fad Oxidoreductase (EC 1.3.8.2), encoded by slg:SLGD_00188.
- Presqualene diphosphate -> PPi + H+ + Dehydrosqualene in the cytosol. Presqualene-Diphosphate Diphosphate-Lyase (15-Cis-4,4'-Diapophytoene-Forming) (EC 2.5.1.96), encoded by sln:SLUG_01850.
- Dehydrosqualene -> 4,4'-Diaponeurosporene + 6 H+ in the cytosol. 4,4'-Diapophytoene:Fad Oxidoreductase (EC 1.3.8.2), encoded by slg:SLGD_00188.

Subsystem: Carotenoid biosynthesis